One subsystem of SRR9275272.asm1 (Gibbons-Lab/2021_microbiome_course_data), a genome-scale metabolic model of an organism or community that the file does not name: 3 reactions and 4 genes.
The model file names no subsystems; reactions are grouped by the subsystem or pathway that their identifiers have in BiGG, VMH, KEGG or MetaCyc, so a group may be only a fragment of its pathway.

1. Dihydrofolate reductase (NAD+), EC 1.5.1.3
   7,8-Dihydrofolate + H+ + NADH -> NAD+ + 5,6,7,8-Tetrahydrofolate  (cytosol)
   Genes: k141_54_96
   KEGG R00936; MetaNetX MNXR97402

2. Glycine cleavage complex, EC 2.1.2.10
   S Aminomethyldihydrolipoylprotein CH6NS2X + 5,6,7,8-Tetrahydrofolate -> Dihydrolipolprotein H2S2X + 5,10-Methylenetetrahydrofolate + Ammonium  (cytosol)
   Genes: k141_61_283 or (k141_61_283 and k141_85_180)
   KEGG R04125; MetaNetX MNXR100068

3. FGFT_1
   N1-(5-Phospho-D-ribosyl)glycinamide + H2O + 5,10-Methenyltetrahydrofolate -> N2-Formyl-N1-(5-phospho-D-ribosyl)glycinamide + 2 H+ + 5,6,7,8-Tetrahydrofolate  (cytosol)
   Genes: k141_72_124

Subsystem: One carbon pool by folate